2014_05_15_model (marichards/methanococcus): Citrate cycle (TCA cycle)
Organism: an organism or community that the file does not name
4 reactions and 6 genes.
The model file names no subsystems; reactions are grouped by the subsystem or pathway that their identifiers have in BiGG, VMH, KEGG or MetaCyc, so a group may be only a fragment of its pathway.

reaction | equation | compartment | EC | gene rule | PMID
rxn00248_c0: (S)-malate:NAD+ oxidoreductase | L-Malate + NAD <=> H + Oxaloacetate + NADH | cytosol | 1.1.1.299, 1.1.1.37 | mmp0645 | -
rxn00799_c0: (S)-Malate hydro-lyase | L-Malate <=> Fumarate + H2O | cytosol | 4.2.1.2 | mmp130 or mmp1548 | -
rxn00285_c0: Succinate:CoA ligase (ADP-forming) | CoA + Succinate + ATP <=> Phosphate + ADP + Succinyl-CoA | cytosol | 6.2.1.5 | mmp01105 and mmp0955 | -
rxn00250_c0: Pyruvate:carbon-dioxide ligase (ADP-forming) | ATP + H2CO3 + Pyruvate => H + Phosphate + Oxaloacetate + ADP | cytosol | 6.4.1.1 | mmp0340 | -